Histidine metabolism in Escherichia coli str K 12 substr MG1655
Subsystem of AGORA2 Escherichia coli str K 12 substr MG1655, a genome-scale metabolic model of Escherichia coli str K 12 substr MG1655, version 2.01. It holds 11 reactions and 8 genes.

- ATP + 5-Phospho-alpha-D-ribose 1-diphosphate => Diphosphate + 1-(5-Phosphoribosyl)-ATP in the cytosol. ATP phosphoribosyltransferase (EC 2.4.2.17), encoded by 511145.12.2096_1.peg. MetaNetX MNXR68424.
- H2O + 1-(5-Phosphoribosyl)-ATP => H+ + Diphosphate + 1-(5-Phosphoribosyl)-AMP in the cytosol. phosphoribosyl-ATP pyrophosphatase (EC 3.6.1.31), encoded by 511145.12.2103_5_4.peg. MetaNetX MNXR4426.
- H2O + 1-(5-Phosphoribosyl)-AMP => 1-(5-Phosphoribosyl)-5-[(5-phosphoribosylamino)methylideneamino]imidazole-4-carboxamide in the cytosol. phosphoribosyl-AMP cyclohydrolase (EC 3.5.4.19), encoded by 511145.12.2103_5_4.peg. MetaNetX MNXR4424.
- 1-(5-Phosphoribosyl)-5-[(5-phosphoribosylamino)methylideneamino]imidazole-4-carboxamide <=> 5-[(5-phospho-1-deoxyribulos-1-ylamino)methylideneamino]-1-(5-phosphoribosyl)imidazole-4-carboxamide in the cytosol. 1-(5-phosphoribosyl)-5-[(5-phosphoribosylamino)methylideneamino)imidazole-4-carboxamide isomerase (EC 5.3.1.16), encoded by 511145.12.2101_6.peg. MetaNetX MNXR4439.
- L-glutamine + 5-[(5-phospho-1-deoxyribulos-1-ylamino)methylideneamino]-1-(5-phosphoribosyl)imidazole-4-carboxamide => 5-Amino-1-(5-Phospho-D-ribosyl)imidazole-4-carboxamide + D-erythro-1-(Imidazol-4-yl)glycerol 3-phosphate + L-glutamate + H+ in the cytosol. Imidazole-glycerol-3-phosphate synthase (EC 2.4.2.-), encoded by 511145.12.2100_7.peg. MetaNetX MNXR31741.
- D-erythro-1-(Imidazol-4-yl)glycerol 3-phosphate => H2O + 3-(Imidazol-4-yl)-2-oxopropyl phosphate in the cytosol. imidazoleglycerol-phosphate dehydratase (EC 4.2.1.19), encoded by 511145.12.2099_11_8.peg. MetaNetX MNXR3090.
- 2-Oxoglutarate + L-Histidinol phosphate <=> L-glutamate + 3-(Imidazol-4-yl)-2-oxopropyl phosphate in the cytosol. Histidinol-phosphate aminotransferase (EC 2.6.1.9), encoded by 511145.12.2098_9.peg. MetaNetX MNXR31722.
- H2O + L-Histidinol phosphate => L-Histidinol + phosphate in the cytosol. histidinol-phosphatase (EC 3.1.3.15), encoded by 511145.12.2099_11_8.peg. MetaNetX MNXR2969.
- H2O + L-Histidinol + 2 NAD+ => 3 H+ + L-histidine + 2 NADH in the cytosol. histidinol dehydrogenase (EC 1.1.1.23), encoded by 511145.12.2097_15.peg. MetaNetX MNXR2968.
- L-Histidinol + NAD+ <=> H+ + L-Histidinal + NADH in the cytosol. L-histidinol:NAD+ oxidoreductase, encoded by 511145.12.peg.2097. MetaNetX MNXR58251.
- H2O + L-Histidinal + NAD+ => 2 H+ + L-histidine + NADH in the cytosol. L-histidinal:NAD+ oxidoreductase, encoded by 511145.12.peg.2097. MetaNetX MNXR59227.

Genes: 511145.12.2096_1.peg, 511145.12.2097_15.peg, 511145.12.peg.2097, 511145.12.2099_11_8.peg, 511145.12.2098_9.peg, 511145.12.2100_7.peg, 511145.12.2103_5_4.peg, 511145.12.2101_6.peg